1262778.0 (lanl/friendlyNets): Transport
Organism: Clostridium sp. CAG:169
99 reactions and 72 genes.
The model file names no subsystems; reactions are grouped by the subsystem or pathway that their identifiers have in BiGG, VMH, KEGG or MetaCyc, so a group may be only a fragment of its pathway.

1. D-galactose transport via ABC system
   Galactose [extracellular space] + H2O [cytosol] + ATP [cytosol] → Galactose [cytosol] + ADP [cytosol] + Phosphate [cytosol] + H+ [cytosol]
   Genes: CDA61735.1 or CDA61733.1 or CDA61734.1

2. L-methionine R-oxide transport via ABC system
   L-methionine R-oxide [extracellular space] + H2O [cytosol] + ATP [cytosol] → L-methionine R-oxide [cytosol] + ADP [cytosol] + Phosphate [cytosol] + H+ [cytosol]
   Genes: CDA62198.1 and CDA62196.1

3. Lead (Pb+2) ABC transporter
   Pb [cytosol] + H2O [cytosol] + ATP [cytosol] → Pb [extracellular space] + ADP [cytosol] + Phosphate [cytosol] + H+ [cytosol]
   Genes: CDA63292.1 or CDA63290.1 or CDA63261.1

4. oligopeptide-transporting ATPase, EC 3.6.3.23, 3.A.1.5.-
   L-alanylglycine [extracellular space] + H2O [cytosol] + ATP [cytosol] → L-alanylglycine [cytosol] + ADP [cytosol] + Phosphate [cytosol] + H+ [cytosol]
   Genes: CDA61571.1 or CDA61079.1 or CDA63165.1 or CDA62879.1 or CDA61737.1

5. Dipeptide transport via ABC system (ala-thr), EC 3.A.1.5.-
   ala-L-Thr-L [extracellular space] + H2O [cytosol] + ATP [cytosol] → ala-L-Thr-L [cytosol] + ADP [cytosol] + Phosphate [cytosol] + H+ [cytosol]
   Genes: CDA61571.1 or CDA61079.1 or CDA63165.1 or CDA62879.1 or CDA61737.1

6. Dipeptide transport via ABC system (ala-glu), EC 3.A.1.5.-
   ala-L-glu-L [extracellular space] + H2O [cytosol] + ATP [cytosol] → ala-L-glu-L [cytosol] + ADP [cytosol] + Phosphate [cytosol] + H+ [cytosol]
   Genes: CDA61571.1 or CDA61079.1 or CDA63165.1 or CDA62879.1 or CDA61737.1

7. salicin transport via PEP:Pyr PTS
   Phosphoenolpyruvate [cytosol] + Salicin [extracellular space] ⇌ Salicin-6P [cytosol] + Pyruvate [cytosol]
   Genes: (CDA62135.1 or CDA61700.1) and CDA62154.1

8. D-glucosamine transport via PEP:Pyr PTS
   GLUM [extracellular space] + Phosphoenolpyruvate [cytosol] ⇌ D-Glucosamine phosphate [cytosol] + Pyruvate [cytosol]
   Genes: (CDA62135.1 or CDA61700.1) and CDA62154.1

9. D-fructose transport via PEP:Pyr PTS
   D-Fructose [extracellular space] + Phosphoenolpyruvate [cytosol] ⇌ D-fructose-1-phosphate [cytosol] + Pyruvate [cytosol]
   Genes: ((CDA62135.1 or CDA61700.1) and CDA62154.1) or CDA62153.1 or CDA62153.1 or CDA62153.1

10. mannitol transport via PEP:Pyr PTS
   D-Mannitol [extracellular space] + Phosphoenolpyruvate [cytosol] ⇌ D-mannitol-1-phosphate [cytosol] + Pyruvate [cytosol]
   Genes: (CDA62135.1 or CDA61700.1) and CDA62154.1

11. maltose transport via PEP:Pyr PTS
   Maltose [extracellular space] + Phosphoenolpyruvate [cytosol] ⇌ maltose-6-phosphate [cytosol] + Pyruvate [cytosol]
   Genes: (CDA62135.1 or CDA61700.1) and CDA62154.1

12. sucrose transport via PEP:Pyr PTS
   Sucrose [extracellular space] + Phosphoenolpyruvate [cytosol] ⇌ 6-Phosphosucrose [cytosol] + Pyruvate [cytosol]
   Genes: (CDA62135.1 or CDA61700.1) and CDA62154.1

13. Galactitol transport via PEP:Pyr PTS
   Dulcose [extracellular space] + Phosphoenolpyruvate [cytosol] ⇌ Galactitol 1-phosphate [cytosol] + Pyruvate [cytosol]
   Genes: (CDA62135.1 or CDA61700.1) and CDA62154.1

14. N-Acetyl-D-glucosamine transport via PEP:Pyr PTS
   N-Acetyl-D-glucosamine [extracellular space] + Phosphoenolpyruvate [cytosol] ⇌ N-Acetyl-D-glucosamine 6-phosphate [cytosol] + Pyruvate [cytosol]
   Genes: (CDA62135.1 or CDA61700.1) and CDA62154.1

15. arbutin transport via PEP:Pyr PTS
   Ursin [extracellular space] + Phosphoenolpyruvate [cytosol] ⇌ Arbutin-6P [cytosol] + Pyruvate [cytosol]
   Genes: (CDA62135.1 or CDA61700.1) and CDA62154.1

16. D-sorbitol transport via PEP:Pyr PTS (periplasm)
   Sorbitol [extracellular space] + Phosphoenolpyruvate [cytosol] ⇌ Sorbitol 6-phosphate [cytosol] + Pyruvate [cytosol]
   Genes: (CDA62135.1 or CDA61700.1) and CDA62154.1

17. D-mannose transport via PEP:Pyr PTS
   D-Mannose [extracellular space] + Phosphoenolpyruvate [cytosol] ⇌ D-mannose-6-phosphate [cytosol] + Pyruvate [cytosol]
   Genes: (CDA62135.1 or CDA61700.1) and CDA62154.1

18. D-glucose transport via PEP:Pyr PTS
   D-Glucose [extracellular space] + Phosphoenolpyruvate [cytosol] ⇌ D-glucose-6-phosphate [cytosol] + Pyruvate [cytosol]
   Genes: (CDA62135.1 or CDA61700.1) and CDA62154.1

19. trehalose transport via PEP:Pyr PTS
   TRHL [extracellular space] + Phosphoenolpyruvate [cytosol] ⇌ Trehalose 6-phosphate [cytosol] + Pyruvate [cytosol]
   Genes: (CDA62135.1 or CDA61700.1) and CDA62154.1

20. Cadmium-translocating P-type ATPase, EC 3.6.3.3, 3.6.3.46, 3.A.3.-.-
   Cd2+ [cytosol] + H2O [cytosol] + ATP [cytosol] → Cd2+ [extracellular space] + ADP [cytosol] + Phosphate [cytosol] + H+ [cytosol]
   Genes: CDA63292.1 or CDA63290.1 or CDA63261.1

21. Cob(1)alamin transport via ABC system (periplasm), EC 3.6.3.33
   Cbl [extracellular space] + H2O [cytosol] + ATP [cytosol] → Cbl [cytosol] + ADP [cytosol] + Phosphate [cytosol] + H+ [cytosol]
   Genes: CDA61288.1 or CDA61287.1 or CDA61289.1

22. chromate transport out via proton antiport, EC 2.A.51.-.-
   H+ [extracellular space] + chromate [cytosol] ⇌ chromate [extracellular space] + H+ [cytosol]
   Genes: CDA61494.1 or CDA61942.1 or CDA61493.1 or CDA61943.1

23. oligopeptide-transporting ATPase, EC 3.6.3.23, 3.A.1.5.-
   Cys-Gly [extracellular space] + H2O [cytosol] + ATP [cytosol] → Cys-Gly [cytosol] + ADP [cytosol] + Phosphate [cytosol] + H+ [cytosol]
   Genes: CDA62518.1 or CDA61571.1 or CDA61079.1 or CDA63165.1 or CDA62879.1 or CDA61737.1

24. nickel transport via ABC system, EC 3.6.3.24, 7.2.2.i
   Ni2+ [extracellular space] + H2O [cytosol] + ATP [cytosol] → Ni2+ [cytosol] + ADP [cytosol] + Phosphate [cytosol] + H+ [cytosol]
   Genes: CDA61081.1

25. potassium irreversible transport via proton symporter, EC 2.A.37.-.-
   K+ [extracellular space] + H+ [extracellular space] ⇌ K+ [cytosol] + H+ [cytosol]
   Genes: CDA63279.1 or CDA63278.1

26. oligopeptide-transporting ATPase, EC 3.6.3.23, 3.A.1.5.-
   Gly-Met [extracellular space] + H2O [cytosol] + ATP [cytosol] → Gly-Met [cytosol] + ADP [cytosol] + Phosphate [cytosol] + H+ [cytosol]
   Genes: CDA61571.1 or CDA61079.1 or CDA63165.1 or CDA62879.1 or CDA61737.1

27. phosphate-transporting ATPase, EC 3.6.3.27, 3.A.1.7.-, 7.3.2.1
   Phosphate [extracellular space] + H2O [cytosol] + ATP [cytosol] → ADP [cytosol] + 2 Phosphate [cytosol] + H+ [cytosol]
   Genes: CDA62509.1 or CDA63054.1 or CDA62629.1 or CDA61109.1 or CDA61250.1 or CDA62962.1 or CDA63055.1 or CDA63056.1 or CDA61033.1

28. nonpolar-amino-acid-transporting ATPase, EC 3.6.3.22
   L-Methionine [extracellular space] + H2O [cytosol] + ATP [cytosol] → L-Methionine [cytosol] + ADP [cytosol] + Phosphate [cytosol] + H+ [cytosol]
   Genes: (CDA62198.1 and CDA62196.1) or CDA62197.1

29. oligopeptide-transporting ATPase, EC 3.6.3.23, 3.A.1.5.-
   ala-L-asp-L [extracellular space] + H2O [cytosol] + ATP [cytosol] → ala-L-asp-L [cytosol] + ADP [cytosol] + Phosphate [cytosol] + H+ [cytosol]
   Genes: CDA61571.1 or CDA61079.1 or CDA63165.1 or CDA62879.1 or CDA61737.1

30. ATP phosphohydrolase (taurine-importing), EC 3.6.3.36, 3.A.1.17.-
   Taurine [extracellular space] + H2O [cytosol] + ATP [cytosol] → Taurine [cytosol] + ADP [cytosol] + Phosphate [cytosol] + H+ [cytosol]
   Genes: CDA63276.1

31. Gly-Phe ABC transporters, EC 3.A.1.5.-
   Gly-Phe [extracellular space] + H2O [cytosol] + ATP [cytosol] → ADP [cytosol] + Phosphate [cytosol] + H+ [cytosol] + Gly-Phe [cytosol]
   Genes: CDA61571.1 or CDA61079.1 or CDA63165.1 or CDA62879.1 or CDA61737.1

32. spermidine transport via ABC system, EC 3.6.3.31
   Spermidine [extracellular space] + H2O [cytosol] + ATP [cytosol] → Spermidine [cytosol] + ADP [cytosol] + Phosphate [cytosol] + H+ [cytosol]
   Genes: CDA61857.1 or CDA61855.1 or CDA61858.1 or CDA61856.1

33. D-methionine transport via ABC system, EC 7.4.2.j
   D-Methionine [extracellular space] + H2O [cytosol] + ATP [cytosol] → D-Methionine [cytosol] + ADP [cytosol] + Phosphate [cytosol] + H+ [cytosol]
   Genes: CDA62198.1 and CDA62196.1

34. Gly-Cys ABC transporters, EC 3.A.1.5.-
   Gly-Cys [extracellular space] + H2O [cytosol] + ATP [cytosol] → ADP [cytosol] + Phosphate [cytosol] + H+ [cytosol] + Gly-Cys [cytosol]
   Genes: CDA61571.1 or CDA61079.1 or CDA63165.1 or CDA62879.1 or CDA61737.1 or CDA62516.1 or CDA63162.1 or CDA62615.1 or CDA61727.1 or CDA62614.1 or CDA62515.1 or CDA61726.1 or CDA63161.1

35. putrescine transport via ABC system, EC 3.6.3.31
   Putrescine [extracellular space] + H2O [cytosol] + ATP [cytosol] → Putrescine [cytosol] + ADP [cytosol] + Phosphate [cytosol] + H+ [cytosol]
   Genes: CDA61857.1 or CDA61855.1 or CDA61858.1 or CDA61856.1

36. Xanthine ion-coupled transport, EC 2.A.40.-.-
   XAN [extracellular space] + H+ [extracellular space] ⇌ H+ [cytosol] + XAN [cytosol]
   Genes: CDA62969.1 or CDA61648.1

37. oligopeptide-transporting ATPase, EC 3.6.3.23, 3.A.1.5.-
   Gly-Gln [extracellular space] + H2O [cytosol] + ATP [cytosol] → ADP [cytosol] + Phosphate [cytosol] + H+ [cytosol] + Gly-Gln [cytosol]
   Genes: CDA61571.1 or CDA61079.1 or CDA63165.1 or CDA62879.1 or CDA61737.1

38. ATP phosphohydrolase (vitamin B12-importing), EC 3.6.3.33
   Vitamin B12r [extracellular space] + H2O [cytosol] + ATP [cytosol] → Vitamin B12r [cytosol] + ADP [cytosol] + Phosphate [cytosol] + H+ [cytosol]
   Genes: CDA61287.1

39. glycine transport in via sodium symport (periplasm)
   Glycine [extracellular space] + Na+ [extracellular space] ⇌ Na+ [cytosol] + Glycine [cytosol]
   Genes: CDA62981.1

40. K(+)-importing ATPase, EC 3.6.3.10, 3.6.3.12, 7.2.2.d
   H2O [cytosol] + ATP [cytosol] + K+ [extracellular space] → ADP [cytosol] + Phosphate [cytosol] + H+ [cytosol] + K+ [cytosol]
   Genes: CDA62547.1 or CDA62550.1 or CDA62549.1

41. iron (II) transport via diffusion (extracellular to periplasm)
   Fe2+ [cytosol] ⇌ Fe2+ [extracellular space]
   Genes: CDA61702.1 or CDA63270.1

42. formate transport in via proton symport
   Formate [extracellular space] + H+ [extracellular space] ⇌ Formate [cytosol] + H+ [cytosol]
   Genes: CDA61471.1

43. Gly-Try ABC transporters, EC 3.A.1.5.-
   Gly-Tyr [extracellular space] + H2O [cytosol] + ATP [cytosol] → ADP [cytosol] + Phosphate [cytosol] + H+ [cytosol] + Gly-Tyr [cytosol]
   Genes: CDA61571.1 or CDA61079.1 or CDA63165.1 or CDA62879.1 or CDA61737.1

44. Proton sodium antiport
   H+ [cytosol] + Na+ [extracellular space] ⇌ H+ [extracellular space] + Na+ [cytosol]
   Genes: CDA61993.1 or CDA61993.1 or CDA62625.1

45. L-methionine S-oxide transport via ABC system
   L-Methionine S-oxide [extracellular space] + H2O [cytosol] + ATP [cytosol] → ADP [cytosol] + Phosphate [cytosol] + H+ [cytosol] + L-Methionine S-oxide [cytosol]
   Genes: CDA62198.1 and CDA62196.1

46. Mercury (Hg+2) ABC transporter (periplasm)
   Hg2+ [cytosol] + H2O [cytosol] + ATP [cytosol] → Hg2+ [extracellular space] + ADP [cytosol] + Phosphate [cytosol] + H+ [cytosol]
   Genes: CDA63292.1 or CDA63290.1 or CDA63261.1

47. oligopeptide-transporting ATPase, EC 3.6.3.23, 3.A.1.5.-
   Ala-Leu [extracellular space] + H2O [cytosol] + ATP [cytosol] → ADP [cytosol] + Phosphate [cytosol] + H+ [cytosol] + Ala-Leu [cytosol]
   Genes: CDA61571.1 or CDA61079.1 or CDA63165.1 or CDA62879.1 or CDA61737.1

48. nitrate-transporting ATPase, EC 3.6.3.26, 7.3.2.e
   Nitrate [extracellular space] + H2O [cytosol] + ATP [cytosol] → Nitrate [cytosol] + ADP [cytosol] + Phosphate [cytosol] + H+ [cytosol]
   Genes: CDA63276.1

49. Nitrate reductase (Ubiquinol-8), EC 1.7.99.4
   H+ [extracellular space] + Nitrate [cytosol] + Ubiquinol-8 [cytosol] → H2O [cytosol] + Nitrite [cytosol] + Ubiquinone-8 [cytosol]

50. ethanolamine transport in/out via proton symport, EC 2.A.3.5.-
   Aminoethanol [extracellular space] + H+ [extracellular space] ⇌ H+ [cytosol] + Aminoethanol [cytosol]
   Genes: CDA61298.1

51. oligopeptide-transporting ATPase, EC 3.6.3.23
   gly-asp-L [extracellular space] + H2O [cytosol] + ATP [cytosol] → ADP [cytosol] + Phosphate [cytosol] + H+ [cytosol] + gly-asp-L [cytosol]
   Genes: CDA61571.1 or CDA61079.1 or CDA63165.1 or CDA62879.1 or CDA61737.1

52. phosphate transport in/out via three Na+ symporter, EC 2.A.58.-.-
   Phosphate [extracellular space] + 3 Na+ [extracellular space] ⇌ Phosphate [cytosol] + 3 Na+ [cytosol]
   Genes: CDA61135.1

53. Dipeptide transport via ABC system (gly-pro-L), EC 3.A.1.5.-
   gly-pro-L [extracellular space] + H2O [cytosol] + ATP [cytosol] → ADP [cytosol] + Phosphate [cytosol] + H+ [cytosol] + gly-pro-L [cytosol]
   Genes: CDA61571.1 or CDA61079.1 or CDA63165.1 or CDA62879.1 or CDA61737.1

54. Gly-Leu ABC transporters, EC 3.A.1.5.-
   Gly-Leu [extracellular space] + H2O [cytosol] + ATP [cytosol] → ADP [cytosol] + Phosphate [cytosol] + H+ [cytosol] + Gly-Leu [cytosol]
   Genes: CDA61571.1 or CDA61079.1 or CDA63165.1 or CDA62879.1 or CDA61737.1

55. Biotin ABC transporter
   BIOT [extracellular space] + H2O [cytosol] + ATP [cytosol] → ADP [cytosol] + Phosphate [cytosol] + H+ [cytosol] + BIOT [cytosol]
   Genes: CDA60951.1

56. Vitamin ABC transport
   Vitamin B12 [extracellular space] + H2O [cytosol] + ATP [cytosol] → Vitamin B12 [cytosol] + ADP [cytosol] + Phosphate [cytosol] + H+ [cytosol]
   Genes: CDA61287.1 or CDA61288.1 or CDA61289.1

57. Dipeptide transport via ABC system (gly-glu)
   gly-glu-L [extracellular space] + H2O [cytosol] + ATP [cytosol] → ADP [cytosol] + Phosphate [cytosol] + H+ [cytosol] + gly-glu-L [cytosol]
   Genes: CDA61571.1 or CDA61079.1 or CDA63165.1 or CDA62879.1 or CDA61737.1

58. oligopeptide-transporting ATPase, EC 3.6.3.23, 3.A.1.5.-
   Ala-Gln [extracellular space] + H2O [cytosol] + ATP [cytosol] → ADP [cytosol] + Phosphate [cytosol] + H+ [cytosol] + Ala-Gln [cytosol]
   Genes: CDA61571.1 or CDA61079.1 or CDA63165.1 or CDA62879.1 or CDA61737.1

59. Uracil permease, EC 2.A.40.-.-
   Uracil [extracellular space] + H+ [extracellular space] ⇌ H+ [cytosol] + Uracil [cytosol]
   Genes: CDA62097.1 or CDA62969.1

60. Dipeptide transport via ABC system (met-ala), EC 3.A.1.5.-
   met-L-ala-L [extracellular space] + H2O [cytosol] + ATP [cytosol] → ADP [cytosol] + Phosphate [cytosol] + H+ [cytosol] + met-L-ala-L [cytosol]
   Genes: CDA61571.1 or CDA61079.1 or CDA63165.1 or CDA62879.1 or CDA61737.1

61. Dipeptide transport via ABC system (gly-asn), EC 3.A.1.5.-
   gly-asn-L [extracellular space] + H2O [cytosol] + ATP [cytosol] → gly-asn-L [cytosol] + ADP [cytosol] + Phosphate [cytosol] + H+ [cytosol]
   Genes: CDA61571.1 or CDA61079.1 or CDA63165.1 or CDA62879.1 or CDA61737.1

62. oligopeptide-transporting ATPase, EC 3.6.3.23, 3.A.1.5.-
   Ala-His [extracellular space] + H2O [cytosol] + ATP [cytosol] → ADP [cytosol] + Phosphate [cytosol] + H+ [cytosol] + Ala-His [cytosol]
   Genes: CDA61571.1 or CDA61079.1 or CDA63165.1 or CDA62879.1 or CDA61737.1

63. Adenosylcobalamin transport via ABC system (periplasm), EC 3.6.3.33
   Calomide [extracellular space] + H2O [cytosol] + ATP [cytosol] → ADP [cytosol] + Phosphate [cytosol] + H+ [cytosol] + Calomide [cytosol]
   Genes: CDA61287.1 or CDA61288.1 or CDA61289.1

64. D-alanyl-D-alanine (DalaDala) transport via ABC system (periplasm), EC 3.6.3.23
   Ala-Ala [extracellular space] + H2O [cytosol] + ATP [cytosol] → ADP [cytosol] + Phosphate [cytosol] + H+ [cytosol] + Ala-Ala [cytosol]
   Genes: CDA62518.1

65. H2Ot5
   H2O [cytosol] → H2O [extracellular space]

66. ATP phosphohydrolase (ferric-ion-transporting), EC 3.6.3.30, 7.2.2.e
   fe3 [extracellular space] + H2O [cytosol] + ATP [cytosol] → fe3 [cytosol] + ADP [cytosol] + Phosphate [cytosol] + H+ [cytosol]

67. CO2 transporter via diffusion
   CO2 [extracellular space] ⇌ CO2 [cytosol]

68. CoA transporter
   CoA [extracellular space] → CoA [cytosol]

69. calcium transport in/out via proton antiporter, EC 2.A.19.-.-
   Ca2+ [extracellular space] + H+ [cytosol] → Ca2+ [cytosol] + H+ [extracellular space]

70. Transport of 7,8-diaminononanoate, extracellular
   7-8-Diaminononanoate [cytosol] + H+ [cytosol] → H+ [extracellular space] + 7-8-Diaminononanoate [extracellular space]

71. Transport of deoxyadenosine, extracellular
   H+ [extracellular space] + Deoxyadenosine [extracellular space] → H+ [cytosol] + Deoxyadenosine [cytosol]

72. Branched chain amino acid:H+ symporter (Isoleucine)
   H+ [extracellular space] + L-Isoleucine [extracellular space] → H+ [cytosol] + L-Isoleucine [cytosol]

73. NADH dehydrogenase (demethylmenaquinone-8 & 2.8 protons), EC 1.6.5.3
   NAD [cytosol] + 2.8 H+ [extracellular space] + 2-Demethylmenaquinol 8 [cytosol] → NADH [cytosol] + 3.8 H+ [cytosol] + 2-Demethylmenaquinone 8 [cytosol]

74. dTTP reversible uniport
   TTP [extracellular space] → TTP [cytosol]

75. riboflavin transport in via proton symport
   H+ [extracellular space] + Riboflavin [extracellular space] → H+ [cytosol] + Riboflavin [cytosol]

76. Heme transport via ABC system
   H2O [cytosol] + ATP [cytosol] + Heme [extracellular space] → ADP [cytosol] + Phosphate [cytosol] + Heme [cytosol] + H+ [cytosol]

77. Thiamine transporter
   H+ [extracellular space] + Thiamin [extracellular space] → H+ [cytosol] + Thiamin [cytosol]

78. L-lysine transport in via proton symport (periplasm)
   L-Lysine [extracellular space] + H+ [extracellular space] → L-Lysine [cytosol] + H+ [cytosol]

79. ZN2t4
   Zn2+ [extracellular space] + H+ [cytosol] + K+ [cytosol] → Zn2+ [cytosol] + H+ [extracellular space] + K+ [extracellular space]

80. L-tryptophan transport in via proton symport, EC 2.A.3.1.-
   L-Tryptophan [extracellular space] + H+ [extracellular space] → L-Tryptophan [cytosol] + H+ [cytosol]

81. NADP transporter
   NADP [extracellular space] → NADP [cytosol]

82. manganese transport in via proton symport, EC 2.A.55.-.-
   Mn2+ [extracellular space] + H+ [extracellular space] → Mn2+ [cytosol] + H+ [cytosol]

83. Transport of 8-amino-7-oxononanoate, extracellular
   H+ [extracellular space] + 8-Amino-7-oxononanoate [extracellular space] → H+ [cytosol] + 8-Amino-7-oxononanoate [cytosol]

84. M-diaminopimelic acid ABC transport (periplasm), EC 7.4.2.-
   H2O [cytosol] + ATP [cytosol] + meso-2,6-Diaminopimelate [extracellular space] → ADP [cytosol] + Phosphate [cytosol] + H+ [cytosol] + meso-2,6-Diaminopimelate [cytosol]

85. L-valine transport in via proton symport
   H+ [extracellular space] + L-Valine [extracellular space] → H+ [cytosol] + L-Valine [cytosol]

86. folate transport via proton simport
   H+ [extracellular space] + Folate [extracellular space] → H+ [cytosol] + Folate [cytosol]

87. 1,2 diacylglycerol transport via flipping (periplasm to cytoplasm, n-C18:0)
   1,2-Diacyl-sn-glycerol dioctadecanoyl [extracellular space] → 1,2-Diacyl-sn-glycerol dioctadecanoyl [cytosol]

88. Reduced glutathione via ABC system (periplasm), EC 7.4.2.i
   H2O [cytosol] + ATP [cytosol] + GSH [extracellular space] → ADP [cytosol] + Phosphate [cytosol] + GSH [cytosol] + H+ [cytosol]

89. Chloride/proton antiport
   H+ [cytosol] + 2 Cl- [extracellular space] → H+ [extracellular space] + 2 Cl- [cytosol]

90. TRANS-RXNBWI-115525
   H+ [cytosol] + fe3 [extracellular space] → H+ [extracellular space] + fe3 [cytosol]

91. Copper transport via ABC system
   Cu2+ [extracellular space] + H2O [cytosol] + ATP [cytosol] → Cu2+ [cytosol] + ADP [cytosol] + Phosphate [cytosol] + H+ [cytosol]
   Genes: CDA63292.1 or CDA63290.1 or CDA63261.1

92. Copper-transporting ATPase, EC 3.6.3.-, 3.6.3.4, 3.A.3.-.-
   H2O [cytosol] + ATP [cytosol] + Cu2+ [cytosol] → ADP [cytosol] + Phosphate [cytosol] + Cu2+ [extracellular space] + H+ [cytosol]
   Genes: CDA63292.1 or CDA63290.1 or CDA63261.1

93. arginine/ornithine antiporter (periplasm)
   L-Arginine [extracellular space] + Ornithine [cytosol] ⇌ L-Arginine [cytosol] + Ornithine [extracellular space]
   Genes: CDA63068.1

94. ornithine transport via diffusion (extracellular to periplasm)
   Ornithine [extracellular space] → Ornithine [cytosol]

95. Cobalt-ABC transport
   Co2+ [extracellular space] + H2O [cytosol] + ATP [cytosol] → ADP [cytosol] + Phosphate [cytosol] + H+ [cytosol] + Co2+ [cytosol]
   Genes: CDA61461.1 or CDA61462.1 or CDA61459.1 or CDA61460.1

96. cobalt (Co+2) transport via diffusion (extracellular to periplasm)
   Co2+ [cytosol] ⇌ Co2+ [extracellular space]
   Genes: CDA62336.1

97. magnesium transport in/out via permease (no H+), EC 1.A.35.-.-
   Mg [cytosol] ⇌ Mg [extracellular space]
   Genes: CDA62336.1

98. Mg2+-importing ATPase, EC 3.6.3.2, 7.2.2.m
   H2O [cytosol] + ATP [cytosol] + Mg [extracellular space] → ADP [cytosol] + Phosphate [cytosol] + H+ [cytosol] + Mg [cytosol]

99. magnesium (Mg+2) transport in/out via proton antiport (periplasm)
   2 H+ [cytosol] + Mg [extracellular space] → 2 H+ [extracellular space] + Mg [cytosol]